Pathway: Metabolic pathways - Spongiibacter sp. IMCC21906 (part 3 of 8)
KEGG pathway spoi01100
Organism: Spongiibacter sp. IMCC21906 (Prokaryotes > Bacteria > other Gammaproteobacteria > Spongiibacter)
Projected from a reference pathway through KEGG orthologs, so not all of it need apply to this organism.

[Shikimate pathway, phosphoenolpyruvate + erythrose-4P => chorismate (module M00022, complete in this genome)]
Step 6: Shikimate 3-phosphate <=> 5-O-(1-Carboxyvinyl)-3-phosphoshikimate. Phosphoenolpyruvate + Shikimate 3-phosphate <=> Orthophosphate + 5-O-(1-Carboxyvinyl)-3-phosphoshikimate (R03460, EC 2.5.1.19). Catalysed by 3-phosphoshikimate 1-carboxyvinyltransferase: IMCC21906_02397.
Step 7: 5-O-(1-Carboxyvinyl)-3-phosphoshikimate <=> Chorismate. 5-O-(1-Carboxyvinyl)-3-phosphoshikimate <=> Chorismate + Orthophosphate (R01714, EC 4.2.3.5). Catalysed by chorismate synthase: IMCC21906_02203.

[Pyridoxal phosphate biosynthesis, erythrose-4P => pyridoxal-P (module M00124, complete in this genome)]
Step 1: D-Erythrose 4-phosphate <=> 4-Phospho-D-erythronate. D-Erythrose 4-phosphate + NAD+ + H2O <=> 4-Phospho-D-erythronate + NADH + H+ (R01825, EC 1.2.1.72). Catalysed by D-erythrose 4-phosphate dehydrogenase: IMCC21906_00766.
Step 2: 4-Phospho-D-erythronate <=> 2-Oxo-3-hydroxy-4-phosphobutanoate. 4-Phospho-D-erythronate + NAD+ <=> 2-Oxo-3-hydroxy-4-phosphobutanoate + NADH + H+ (R04210, EC 1.1.1.290). Catalysed by erythronate-4-phosphate dehydrogenase: IMCC21906_02192.
Step 3: 2-Oxo-3-hydroxy-4-phosphobutanoate <=> O-Phospho-4-hydroxy-L-threonine. O-Phospho-4-hydroxy-L-threonine + 2-Oxoglutarate <=> 2-Oxo-3-hydroxy-4-phosphobutanoate + L-Glutamate (R05085, EC 2.6.1.52). Catalysed by phosphoserine aminotransferase: IMCC21906_02401.
Step 4: O-Phospho-4-hydroxy-L-threonine <=> 2-Amino-3-oxo-4-phosphonooxybutyrate. O-Phospho-4-hydroxy-L-threonine + NAD+ <=> 2-Amino-3-oxo-4-phosphonooxybutyrate + NADH + H+ (R05681, EC 1.1.1.262). Catalysed by 4-hydroxythreonine-4-phosphate dehydrogenase: IMCC21906_01515.
Step 5: 2-Amino-3-oxo-4-phosphonooxybutyrate <=> 3-Amino-2-oxopropyl phosphate. 2-Amino-3-oxo-4-phosphonooxybutyrate <=> 3-Amino-2-oxopropyl phosphate + CO2 (R07406, EC 1.1.1.262). Catalysed by 4-hydroxythreonine-4-phosphate dehydrogenase: IMCC21906_01515.
Step 6: 3-Amino-2-oxopropyl phosphate <=> Pyridoxine phosphate. 3-Amino-2-oxopropyl phosphate + 1-Deoxy-D-xylulose 5-phosphate <=> Pyridoxine phosphate + Orthophosphate + 2 H2O (R05838, EC 2.6.99.2). Catalysed by pyridoxine 5-phosphate synthase: IMCC21906_02258.
Step 7: Pyridoxine phosphate <=> Pyridoxal phosphate. Pyridoxine phosphate + Oxygen <=> Hydrogen peroxide + Pyridoxal phosphate (R00278, EC 1.4.3.5). Catalysed by pyridoxamine 5'-phosphate oxidase: IMCC21906_00027.

[UDP-MurNAc biosynthesis, Fru-6P => UDP-MurNAc (module M00995, complete in this genome)]
Step 1: D-Fructose 6-phosphate <=> D-Glucosamine 6-phosphate. L-Glutamine + D-Fructose 6-phosphate <=> L-Glutamate + D-Glucosamine 6-phosphate (R00768, EC 2.6.1.16). Catalysed by glutamine---fructose-6-phosphate transaminase (isomerizing): IMCC21906_00406, IMCC21906_01032.
Step 2: D-Glucosamine 6-phosphate <=> alpha-D-Glucosamine 1-phosphate. alpha-D-Glucosamine 1-phosphate <=> D-Glucosamine 6-phosphate (R02060, EC 5.4.2.10). Catalysed by phosphoglucosamine mutase: IMCC21906_03127.
Step 3: alpha-D-Glucosamine 1-phosphate <=> N-Acetyl-alpha-D-glucosamine 1-phosphate. Acetyl-CoA + alpha-D-Glucosamine 1-phosphate <=> CoA + N-Acetyl-alpha-D-glucosamine 1-phosphate (R05332, EC 2.3.1.157). Catalysed by bifunctional UDP-N-acetylglucosamine pyrophosphorylase / glucosamine-1-phosphate N-acetyltransferase: IMCC21906_00407.
Step 4: N-Acetyl-alpha-D-glucosamine 1-phosphate <=> UDP-N-acetyl-alpha-D-glucosamine. UTP + N-Acetyl-alpha-D-glucosamine 1-phosphate <=> Diphosphate + UDP-N-acetyl-alpha-D-glucosamine (R00416, EC 2.7.7.23). Catalysed by bifunctional UDP-N-acetylglucosamine pyrophosphorylase / glucosamine-1-phosphate N-acetyltransferase: IMCC21906_00407.
Step 5: UDP-N-acetyl-alpha-D-glucosamine <=> UDP-N-acetyl-3-(1-carboxyvinyl)-D-glucosamine. Phosphoenolpyruvate + UDP-N-acetyl-alpha-D-glucosamine <=> UDP-N-acetyl-3-(1-carboxyvinyl)-D-glucosamine + Orthophosphate (R00660, EC 2.5.1.7). Catalysed by UDP-N-acetylglucosamine 1-carboxyvinyltransferase: IMCC21906_01188.
Step 6: UDP-N-acetyl-3-(1-carboxyvinyl)-D-glucosamine <=> UDP-N-acetylmuramate. UDP-N-acetylmuramate + NAD+ <=> UDP-N-acetyl-3-(1-carboxyvinyl)-D-glucosamine + NADH + H+ (R03191, EC 1.3.1.98). Catalysed by UDP-N-acetylmuramate dehydrogenase: IMCC21906_02034. Alternatively: UDP-N-acetylmuramate + NADP+ <=> UDP-N-acetyl-3-(1-carboxyvinyl)-D-glucosamine + NADPH + H+ (R03192, EC 1.3.1.98). Catalysed by UDP-N-acetylmuramate dehydrogenase: IMCC21906_02034.

[Tryptophan biosynthesis, chorismate => tryptophan (module M00023, complete in this genome)]
Step 1: Chorismate <=> Anthranilate. Chorismate + Ammonia <=> Anthranilate + Pyruvate + H2O (R00985, EC 4.1.3.27). Catalysed by anthranilate synthase component I: IMCC21906_01525; anthranilate synthase component II: IMCC21906_01524, IMCC21906_01527. Alternatively: Chorismate + L-Glutamine <=> Anthranilate + Pyruvate + L-Glutamate (R00986, EC 4.1.3.27). Catalysed by anthranilate synthase component I: IMCC21906_01525; anthranilate synthase component II: IMCC21906_01524, IMCC21906_01527.
Step 2: Anthranilate <=> N-(5-Phospho-D-ribosyl)anthranilate. N-(5-Phospho-D-ribosyl)anthranilate + Diphosphate <=> Anthranilate + 5-Phospho-alpha-D-ribose 1-diphosphate (R01073, EC 2.4.2.18). Catalysed by anthranilate phosphoribosyltransferase: IMCC21906_01528.
Step 3: N-(5-Phospho-D-ribosyl)anthranilate <=> 1-(2-Carboxyphenylamino)-1-deoxy-D-ribulose 5-phosphate (R03509, EC 5.3.1.24). Catalysed by phosphoribosylanthranilate isomerase: IMCC21906_02301.
Step 4: 1-(2-Carboxyphenylamino)-1-deoxy-D-ribulose 5-phosphate <=> Indoleglycerol phosphate. 1-(2-Carboxyphenylamino)-1-deoxy-D-ribulose 5-phosphate <=> Indoleglycerol phosphate + CO2 + H2O (R03508, EC 4.1.1.48). Catalysed by indole-3-glycerol phosphate synthase: IMCC21906_01529.
Step 5: Indoleglycerol phosphate <=> L-Tryptophan. L-Serine + Indoleglycerol phosphate <=> L-Tryptophan + D-Glyceraldehyde 3-phosphate + H2O (R02722, EC 4.2.1.20). Catalysed by tryptophan synthase alpha chain: IMCC21906_02299; tryptophan synthase beta chain: IMCC21906_02300.

[Ornithine biosynthesis, glutamate => ornithine (module M00028, complete in this genome)]
Step 1: L-Glutamate <=> N-Acetyl-L-glutamate. Acetyl-CoA + L-Glutamate <=> CoA + N-Acetyl-L-glutamate (R00259, EC 2.3.1.1). Catalysed by glutamate N-acetyltransferase / amino-acid N-acetyltransferase: IMCC21906_01226; amino-acid N-acetyltransferase: IMCC21906_00229.
Step 2: N-Acetyl-L-glutamate <=> N-Acetyl-L-glutamate 5-phosphate. ATP + N-Acetyl-L-glutamate <=> ADP + N-Acetyl-L-glutamate 5-phosphate (R02649, EC 2.7.2.8). Catalysed by acetylglutamate kinase: IMCC21906_00290.
Step 3: N-Acetyl-L-glutamate 5-phosphate <=> N-Acetyl-L-glutamate 5-semialdehyde. N-Acetyl-L-glutamate 5-semialdehyde + Orthophosphate + NADP+ <=> N-Acetyl-L-glutamate 5-phosphate + NADPH + H+ (R03443, EC 1.2.1.38). Catalysed by N-acetyl-gamma-glutamyl-phosphate reductase: IMCC21906_00881.
Step 4: N-Acetyl-L-glutamate 5-semialdehyde <=> N-Acetylornithine. N-Acetylornithine + 2-Oxoglutarate <=> N-Acetyl-L-glutamate 5-semialdehyde + L-Glutamate (R02283, EC 2.6.1.11). Catalysed by acetylornithine/N-succinyldiaminopimelate aminotransferase: IMCC21906_01149.
Step 5: N-Acetylornithine <=> L-Ornithine. N-Acetylornithine + H2O <=> Acetate + L-Ornithine (R00669, EC 3.5.1.16). Catalysed by acetylornithine deacetylase: IMCC21906_00282. Alternatively: N-Acetylornithine + L-Glutamate <=> L-Ornithine + N-Acetyl-L-glutamate (R02282, EC 2.3.1.35). Catalysed by glutamate N-acetyltransferase / amino-acid N-acetyltransferase: IMCC21906_01226.

[Glyoxylate cycle (module M00012, complete in this genome)]
Step 1: Acetyl-CoA + Oxaloacetate <=> Citrate. Reaction R00351 (IMCC21906_02221), as in step 1 of module M00009.
Step 2: Citrate <=> cis-Aconitate. Reaction R01325 (IMCC21906_01676, IMCC21906_02279), as in step 2 of module M00009.
Step 3: cis-Aconitate <=> Isocitrate. Reaction R01900 (IMCC21906_01676, IMCC21906_02279), as in step 2 of module M00009.
Step 4: Isocitrate <=> Glyoxylate. Isocitrate <=> Succinate + Glyoxylate (R00479, EC 4.1.3.1). Catalysed by isocitrate/methylisocitrate lyase: IMCC21906_00845.
Step 5: Acetyl-CoA + Glyoxylate <=> (S)-Malate. (S)-Malate + CoA <=> Acetyl-CoA + H2O + Glyoxylate (R00472, EC 2.3.3.9). Catalysed by malate synthase: IMCC21906_00846.
Step 6: (S)-Malate <=> Oxaloacetate. Reaction R00342 (IMCC21906_02339), as in step 10 of module M00009.

[Threonine biosynthesis, aspartate => homoserine => threonine (module M00018, complete in this genome)]
Step 1: L-Aspartate <=> 4-Phospho-L-aspartate. Reaction R00480 (IMCC21906_00509, IMCC21906_02435), as in step 1 of module M00016.
Step 2: 4-Phospho-L-aspartate <=> L-Aspartate 4-semialdehyde. Reaction R02291 (IMCC21906_02305), as in step 2 of module M00016.
Step 3: L-Aspartate 4-semialdehyde <=> L-Homoserine. L-Homoserine + NAD+ <=> L-Aspartate 4-semialdehyde + NADH + H+ (R01773, EC 1.1.1.3). Catalysed by homoserine dehydrogenase: IMCC21906_01867. Alternatively: L-Homoserine + NADP+ <=> L-Aspartate 4-semialdehyde + NADPH + H+ (R01775, EC 1.1.1.3). Catalysed by homoserine dehydrogenase: IMCC21906_01867.
Step 4: L-Homoserine <=> O-Phospho-L-homoserine. ATP + L-Homoserine <=> ADP + O-Phospho-L-homoserine (R01771, EC 2.7.1.39). Catalysed by phosphoserine / homoserine phosphotransferase: IMCC21906_01978.
Step 5: O-Phospho-L-homoserine <=> L-Threonine. O-Phospho-L-homoserine + H2O <=> L-Threonine + Orthophosphate (R01466, EC 4.2.3.1). Catalysed by threonine synthase: IMCC21906_01868.

[Guanine ribonucleotide biosynthesis, IMP => GDP,GTP (module M00050, complete in this genome)]
Step 1: IMP <=> Xanthosine 5'-phosphate. IMP + NAD+ + H2O <=> Xanthosine 5'-phosphate + NADH + H+ (R01130, EC 1.1.1.205). Catalysed by IMP dehydrogenase: IMCC21906_01875.
Step 2: Xanthosine 5'-phosphate <=> GMP. ATP + Xanthosine 5'-phosphate + Ammonia <=> AMP + Diphosphate + GMP (R01230, EC 6.3.5.2). Catalysed by GMP synthase (glutamine-hydrolysing): IMCC21906_01876. Alternatively: ATP + Xanthosine 5'-phosphate + L-Glutamine + H2O <=> AMP + Diphosphate + GMP + L-Glutamate (R01231, EC 6.3.5.2). Catalysed by GMP synthase (glutamine-hydrolysing): IMCC21906_01876.
Step 3: GMP <=> GDP. ATP + GMP <=> ADP + GDP (R00332, EC 2.7.4.8). Catalysed by guanylate kinase: IMCC21906_00298.
Step 4: GDP <=> GTP. ATP + GDP <=> ADP + GTP (R00330, EC 2.7.4.6). Catalysed by nucleoside-diphosphate kinase: IMCC21906_02615.

[Pyrimidine ribonucleotide biosynthesis, UMP => UDP/UTP,CDP/CTP (module M00052, complete in this genome)]
Step 1: UMP <=> UDP. ATP + UMP <=> ADP + UDP (R00158, EC 2.7.4.22). Catalysed by uridylate kinase: IMCC21906_02641.
Step 2: UDP <=> UTP. ATP + UDP <=> ADP + UTP (R00156, EC 2.7.4.6). Catalysed by nucleoside-diphosphate kinase: IMCC21906_02615.
Step 3: UTP <=> CTP. ATP + UTP + Ammonia <=> ADP + Orthophosphate + CTP (R00571, EC 6.3.4.2). Catalysed by CTP synthase: IMCC21906_01892. Alternatively: ATP + UTP + L-Glutamine + H2O <=> ADP + Orthophosphate + CTP + L-Glutamate (R00573, EC 6.3.4.2). Catalysed by CTP synthase: IMCC21906_01892.
Step 4: CTP <=> CDP. ATP + CDP <=> ADP + CTP (R00570, EC 2.7.4.6). Catalysed by nucleoside-diphosphate kinase: IMCC21906_02615.

[Ectoine biosynthesis, aspartate => ectoine (module M00033, complete in this genome)]
Step 1: L-Aspartate <=> 4-Phospho-L-aspartate. Reaction R00480 (IMCC21906_00509, IMCC21906_02435), as in step 1 of module M00016.
Step 2: 4-Phospho-L-aspartate <=> L-Aspartate 4-semialdehyde. Reaction R02291 (IMCC21906_02305), as in step 2 of module M00016.
Step 3: L-Aspartate 4-semialdehyde <=> L-2,4-Diaminobutanoate. L-Glutamate + L-Aspartate 4-semialdehyde <=> 2-Oxoglutarate + L-2,4-Diaminobutanoate (R06977, EC 2.6.1.76). Catalysed by diaminobutyrate-2-oxoglutarate transaminase: IMCC21906_00004, IMCC21906_00507, IMCC21906_03250.
Step 4: L-2,4-Diaminobutanoate <=> N(gamma)-Acetyldiaminobutyrate. L-2,4-Diaminobutanoate + Acetyl-CoA <=> N(gamma)-Acetyldiaminobutyrate + CoA (R06978, EC 2.3.1.178). Catalysed by L-2,4-diaminobutyric acid acetyltransferase: IMCC21906_00506.
Step 5: N(gamma)-Acetyldiaminobutyrate <=> Ectoine. N(gamma)-Acetyldiaminobutyrate <=> H2O + Ectoine (R06979, EC 4.2.1.108). Catalysed by L-ectoine synthase: IMCC21906_00508.

[Glucuronate degradation, glucuronate => pyruvate + glyceraldehyde-3P (module M00061, complete in this genome)]
Step 1: D-Glucuronate <=> D-Fructuronate (R01482, EC 5.3.1.12). Catalysed by glucuronate isomerase: IMCC21906_01606.
Step 2: D-Fructuronate <=> D-Mannonate. D-Mannonate + NAD+ <=> D-Fructuronate + NADH + H+ (R02454, EC 1.1.1.57). Catalysed by fructuronate reductase: IMCC21906_01605.
Step 3: D-Mannonate <=> 2-Dehydro-3-deoxy-D-gluconate. D-Mannonate <=> 2-Dehydro-3-deoxy-D-gluconate + H2O (R05606, EC 4.2.1.8). Catalysed by mannonate dehydratase: IMCC21906_01607.
Step 4: 2-Dehydro-3-deoxy-D-gluconate <=> 2-Dehydro-3-deoxy-6-phospho-D-gluconate. ATP + 2-Dehydro-3-deoxy-D-gluconate <=> ADP + 2-Dehydro-3-deoxy-6-phospho-D-gluconate (R01541, EC 2.7.1.45). Catalysed by 2-dehydro-3-deoxygluconokinase: IMCC21906_01608.
Step 5: 2-Dehydro-3-deoxy-6-phospho-D-gluconate <=> Pyruvate + D-Glyceraldehyde 3-phosphate. 2-Dehydro-3-deoxy-6-phospho-D-gluconate <=> D-Glyceraldehyde 3-phosphate + Pyruvate (R05605, EC 4.1.2.14). Catalysed by 2-dehydro-3-deoxyphosphogluconate aldolase / (4S)-4-hydroxy-2-oxoglutarate aldolase: IMCC21906_01532.

[NAD biosynthesis, aspartate => quinolinate => NAD (module M00115, complete in this genome)]
Step 1: L-Aspartate <=> Iminoaspartate. L-Aspartate + Oxygen <=> Iminoaspartate + Hydrogen peroxide (R00481, EC 1.4.3.16). Catalysed by L-aspartate oxidase: IMCC21906_01826.
Step 2: Iminoaspartate <=> Quinolinate. Quinolinate + 2 H2O + Orthophosphate <=> Iminoaspartate + Glycerone phosphate (R04292, EC 2.5.1.72). Catalysed by quinolinate synthase: IMCC21906_02705.
Step 3: Quinolinate <=> Nicotinate D-ribonucleotide. Nicotinate D-ribonucleotide + Diphosphate + CO2 <=> Quinolinate + 5-Phospho-alpha-D-ribose 1-diphosphate (R03348, EC 2.4.2.19). Catalysed by nicotinate-nucleotide pyrophosphorylase (carboxylating): IMCC21906_01235.
Step 4: Nicotinate D-ribonucleotide <=> Deamino-NAD+. ATP + Nicotinate D-ribonucleotide <=> Diphosphate + Deamino-NAD+ (R03005, EC 2.7.7.18). Catalysed by nicotinate-nucleotide adenylyltransferase: IMCC21906_03210.
Step 5: Deamino-NAD+ <=> NAD+. ATP + Deamino-NAD+ + L-Glutamine + H2O <=> AMP + Diphosphate + NAD+ + L-Glutamate (R00257, EC 6.3.5.1). Catalysed by NAD+ synthase (glutamine-hydrolysing): IMCC21906_01300.

[Pantothenate biosynthesis, valine/L-aspartate => pantothenate (module M00119, complete in this genome)]
Step 1: L-Valine <=> 3-Methyl-2-oxobutanoic acid. Reaction R01214 (IMCC21906_00277), as in step 5 of module M00019.
Step 2: 3-Methyl-2-oxobutanoic acid <=> 2-Dehydropantoate. 5,10-Methylenetetrahydrofolate + 3-Methyl-2-oxobutanoic acid + H2O <=> Tetrahydrofolate + 2-Dehydropantoate (R01226, EC 2.1.2.11). Catalysed by 3-methyl-2-oxobutanoate hydroxymethyltransferase: IMCC21906_00863.
Step 3: 2-Dehydropantoate <=> (R)-Pantoate. (R)-Pantoate + NADP+ <=> 2-Dehydropantoate + NADPH + H+ (R02472, EC 1.1.1.169). Catalysed by 2-dehydropantoate 2-reductase: IMCC21906_01254, IMCC21906_01353.
Step 4: New starting compound: L-Aspartate <=> beta-Alanine. L-Aspartate <=> beta-Alanine + CO2 (R00489, EC 4.1.1.11). Catalysed by aspartate 1-decarboxylase: IMCC21906_00861.
Step 5: (R)-Pantoate + beta-Alanine <=> Pantothenate. ATP + (R)-Pantoate + beta-Alanine <=> AMP + Diphosphate + Pantothenate (R02473, EC 6.3.2.1). Catalysed by pantoate--beta-alanine ligase: IMCC21906_00862.

[Pentose phosphate pathway, non-oxidative phase, fructose-6P => ribose-5P (module M00007, complete in this genome)]
Step 1: D-Fructose 6-phosphate + D-Glyceraldehyde 3-phosphate <=> D-Erythrose 4-phosphate + D-Xylulose 5-phosphate (R01067, EC 2.2.1.1). Catalysed by transketolase: IMCC21906_00765.
Step 2: D-Erythrose 4-phosphate + D-Fructose 6-phosphate <=> Sedoheptulose 7-phosphate + D-Glyceraldehyde 3-phosphate. Sedoheptulose 7-phosphate + D-Glyceraldehyde 3-phosphate <=> D-Erythrose 4-phosphate + D-Fructose 6-phosphate (R08575, EC 2.2.1.2). Catalysed by transaldolase: IMCC21906_01939.
Step 3: Sedoheptulose 7-phosphate + D-Glyceraldehyde 3-phosphate <=> D-Ribose 5-phosphate + D-Xylulose 5-phosphate (R01641, EC 2.2.1.1). Catalysed by transketolase: IMCC21906_00765.
Step 4: D-Xylulose 5-phosphate <=> D-Ribulose 5-phosphate. D-Ribulose 5-phosphate <=> D-Xylulose 5-phosphate (R01529, EC 5.1.3.1). Catalysed by ribulose-phosphate 3-epimerase: IMCC21906_01520.
Step 5: D-Ribulose 5-phosphate <=> D-Ribose 5-phosphate. D-Ribose 5-phosphate <=> D-Ribulose 5-phosphate (R01056, EC 5.3.1.6). Catalysed by ribose 5-phosphate isomerase A: IMCC21906_00779.

[Coenzyme A biosynthesis, pantothenate => CoA (module M00120, complete in this genome)]
Step 1: Pantothenate <=> D-4'-Phosphopantothenate. ATP + Pantothenate <=> ADP + D-4'-Phosphopantothenate (R03018, EC 2.7.1.33). Catalysed by type III pantothenate kinase: IMCC21906_00895.
Step 2: D-4'-Phosphopantothenate <=> (R)-4'-Phosphopantothenoyl-L-cysteine. CTP + D-4'-Phosphopantothenate + L-Cysteine <=> CMP + Diphosphate + (R)-4'-Phosphopantothenoyl-L-cysteine (R04231, EC 6.3.2.5). Catalysed by phosphopantothenoylcysteine decarboxylase / phosphopantothenate---cysteine ligase: IMCC21906_00288.
Step 3: (R)-4'-Phosphopantothenoyl-L-cysteine <=> Pantetheine 4'-phosphate. (R)-4'-Phosphopantothenoyl-L-cysteine <=> Pantetheine 4'-phosphate + CO2 (R03269, EC 4.1.1.36). Catalysed by phosphopantothenoylcysteine decarboxylase / phosphopantothenate---cysteine ligase: IMCC21906_00288.
Step 4: Pantetheine 4'-phosphate <=> Dephospho-CoA. ATP + Pantetheine 4'-phosphate <=> Diphosphate + Dephospho-CoA (R03035, EC 2.7.7.3). Catalysed by pantetheine-phosphate adenylyltransferase: IMCC21906_00166.
Step 5: Dephospho-CoA <=> CoA. ATP + Dephospho-CoA <=> ADP + CoA (R00130, EC 2.7.1.24). Catalysed by dephospho-CoA kinase: IMCC21906_01229.

[Biotin biosynthesis, pimeloyl-ACP/CoA => biotin (module M00123, complete in this genome)]
Step 1: Pimeloyl-[acyl-carrier protein] <=> 8-Amino-7-oxononanoate. Pimeloyl-[acyl-carrier protein] + L-Alanine <=> 8-Amino-7-oxononanoate + Acyl-carrier protein + CO2 (R10124, EC 2.3.1.47). Catalysed by 8-amino-7-oxononanoate synthase: IMCC21906_02822.
Step 2: New starting compound: Pimeloyl-CoA <=> 8-Amino-7-oxononanoate. Pimeloyl-CoA + L-Alanine <=> 8-Amino-7-oxononanoate + CoA + CO2 (R03210, EC 2.3.1.47). Catalysed by 8-amino-7-oxononanoate synthase: IMCC21906_02822.
Step 3: 8-Amino-7-oxononanoate <=> 7,8-Diaminononanoate. S-Adenosyl-L-methionine + 8-Amino-7-oxononanoate <=> S-Adenosyl-4-methylthio-2-oxobutanoate + 7,8-Diaminononanoate (R03231, EC 2.6.1.62). Catalysed by adenosylmethionine---8-amino-7-oxononanoate aminotransferase: IMCC21906_02354.
Step 4: 7,8-Diaminononanoate <=> Dethiobiotin. ATP + 7,8-Diaminononanoate + CO2 <=> ADP + Orthophosphate + Dethiobiotin (R03182, EC 6.3.3.3). Catalysed by dethiobiotin synthetase: IMCC21906_02820.
Step 5: Dethiobiotin <=> Biotin. Dethiobiotin + Sulfur donor + 2 S-Adenosyl-L-methionine + 2 e- + 2 H+ <=> Biotin + 2 L-Methionine + 2 5'-Deoxyadenosine (R01078, EC 2.8.1.6). Catalysed by biotin synthase: IMCC21906_02823.

[Molybdenum cofactor biosynthesis, GTP => molybdenum cofactor (module M00880, complete in this genome)]
Step 1: GTP <=> (8S)-3',8-Cyclo-7,8-dihydroguanosine 5'-triphosphate. GTP + S-Adenosyl-L-methionine + Reduced acceptor <=> (8S)-3',8-Cyclo-7,8-dihydroguanosine 5'-triphosphate + 5'-Deoxyadenosine + L-Methionine + Acceptor (R09394, EC 4.1.99.22). Catalysed by GTP 3',8-cyclase: IMCC21906_00569.
Step 2: (8S)-3',8-Cyclo-7,8-dihydroguanosine 5'-triphosphate <=> Precursor Z. (8S)-3',8-Cyclo-7,8-dihydroguanosine 5'-triphosphate + H2O <=> Precursor Z + Diphosphate (R11372, EC 4.6.1.17). Catalysed by cyclic pyranopterin monophosphate synthase: IMCC21906_01961.
Step 3: Precursor Z <=> Molybdopterin. Precursor Z + 2 Thiocarboxy-[sulfur-carrier protein] <=> Molybdopterin + 2 Sulfur-carrier protein (R09395, EC 2.8.1.12). Catalysed by molybdopterin synthase catalytic subunit: IMCC21906_01963.
Step 4: Molybdopterin <=> Adenylated molybdopterin. ATP + Molybdopterin <=> Diphosphate + Adenylated molybdopterin (R09726, EC 2.7.7.75). Catalysed by molybdopterin adenylyltransferase: IMCC21906_00946.
Step 5: Adenylated molybdopterin <=> Molybdoenzyme molybdenum cofactor. Adenylated molybdopterin + Molybdate <=> Molybdoenzyme molybdenum cofactor + AMP + H2O (R09735, EC 2.10.1.1). Catalysed by molybdopterin molybdotransferase: IMCC21906_00947.

[Adenine ribonucleotide biosynthesis, IMP => ADP,ATP (module M00049, complete in this genome)]
Step 1: IMP <=> N6-(1,2-Dicarboxyethyl)-AMP. GTP + IMP + L-Aspartate <=> GDP + Orthophosphate + N6-(1,2-Dicarboxyethyl)-AMP (R01135, EC 6.3.4.4). Catalysed by adenylosuccinate synthase: IMCC21906_03070.
Step 2: N6-(1,2-Dicarboxyethyl)-AMP <=> AMP. N6-(1,2-Dicarboxyethyl)-AMP <=> Fumarate + AMP (R01083, EC 4.3.2.2). Catalysed by adenylosuccinate lyase: IMCC21906_01991.
Step 3: AMP <=> ADP. ATP + AMP <=> 2 ADP (R00127, EC 2.7.4.3). Catalysed by adenylate kinase: IMCC21906_01842.
Step 4: ADP <=> ATP. ATP + NDP <=> ADP + Nucleoside triphosphate (R00331, EC 2.7.4.6). Catalysed by nucleoside-diphosphate kinase: IMCC21906_02615.

[CMP-KDO biosynthesis, ribulose-5P => CMP-KDO (module M00063, complete in this genome)]
Step 1: D-Ribulose 5-phosphate <=> D-Arabinose 5-phosphate. D-Arabinose 5-phosphate <=> D-Ribulose 5-phosphate (R01530, EC 5.3.1.13). Catalysed by arabinose-5-phosphate isomerase: IMCC21906_01185.
Step 2: D-Arabinose 5-phosphate <=> 3-Deoxy-D-manno-octulosonate 8-phosphate. 3-Deoxy-D-manno-octulosonate 8-phosphate + Orthophosphate <=> Phosphoenolpyruvate + D-Arabinose 5-phosphate + H2O (R03254, EC 2.5.1.55). Catalysed by 2-dehydro-3-deoxyphosphooctonate aldolase (KDO 8-P synthase): IMCC21906_01893.
Step 3: 3-Deoxy-D-manno-octulosonate 8-phosphate <=> 3-Deoxy-D-manno-octulosonate. 3-Deoxy-D-manno-octulosonate 8-phosphate + H2O <=> 3-Deoxy-D-manno-octulosonate + Orthophosphate (R03350, EC 3.1.3.45). Catalysed by 3-deoxy-D-manno-octulosonate 8-phosphate phosphatase (KDO 8-P phosphatase): IMCC21906_01184.
Step 4: 3-Deoxy-D-manno-octulosonate <=> CMP-3-deoxy-D-manno-octulosonate. CTP + 3-Deoxy-D-manno-octulosonate <=> Diphosphate + CMP-3-deoxy-D-manno-octulosonate (R03351, EC 2.7.7.38). Catalysed by 3-deoxy-manno-octulosonate cytidylyltransferase (CMP-KDO synthetase): IMCC21906_02036.

[Entner-Doudoroff pathway, glucose-6P => glyceraldehyde-3P + pyruvate (module M00008, complete in this genome)]
Step 1: beta-D-Glucose 6-phosphate <=> D-Glucono-1,5-lactone 6-phosphate. beta-D-Glucose 6-phosphate + NADP+ <=> D-Glucono-1,5-lactone 6-phosphate + NADPH + H+ (R02736, EC 1.1.1.363, 1.1.1.49). Catalysed by glucose-6-phosphate 1-dehydrogenase: IMCC21906_01535.
Step 2: D-Glucono-1,5-lactone 6-phosphate <=> 6-Phospho-D-gluconate. D-Glucono-1,5-lactone 6-phosphate + H2O <=> 6-Phospho-D-gluconate (R02035, EC 3.1.1.31). Catalysed by 6-phosphogluconolactonase: IMCC21906_01534.
Step 3: 6-Phospho-D-gluconate <=> 2-Dehydro-3-deoxy-6-phospho-D-gluconate. 6-Phospho-D-gluconate <=> 2-Dehydro-3-deoxy-6-phospho-D-gluconate + H2O (R02036, EC 4.2.1.12). Catalysed by phosphogluconate dehydratase: IMCC21906_01533.
Step 4: 2-Dehydro-3-deoxy-6-phospho-D-gluconate <=> D-Glyceraldehyde 3-phosphate + Pyruvate. Reaction R05605 (IMCC21906_01532), as in step 5 of module M00061.

[Assimilatory sulfate reduction, sulfate => H2S (module M00176, complete in this genome)]
Step 1: Sulfate <=> Adenylyl sulfate. ATP + Sulfate <=> Diphosphate + Adenylyl sulfate (R00529, EC 2.7.7.4). Catalysed by sulfate adenylyltransferase: IMCC21906_02454.
Step 2: Adenylyl sulfate <=> 3'-Phosphoadenylyl sulfate. ATP + Adenylyl sulfate <=> ADP + 3'-Phosphoadenylyl sulfate (R00509, EC 2.7.1.25). Catalysed by adenylylsulfate kinase: IMCC21906_02455.
Step 3: 3'-Phosphoadenylyl sulfate <=> Sulfite. Thioredoxin + 3'-Phosphoadenylyl sulfate <=> Thioredoxin disulfide + Sulfite + Adenosine 3',5'-bisphosphate (R02021, EC 1.8.4.8). Catalysed by phosphoadenosine phosphosulfate reductase: IMCC21906_01795.
Step 4: Sulfite <=> Hydrogen sulfide. Hydrogen sulfide + 3 NADP+ + 3 H2O <=> Sulfite + 3 NADPH + 3 H+ (R00858, EC 1.8.1.2). Catalysed by sulfite reductase (NADPH) flavoprotein alpha-component: IMCC21906_02489; sulfite reductase (NADPH) hemoprotein beta-component: IMCC21906_02128.

[Glycine cleavage system (module M00621, complete in this genome)]
Step 1: Glycine + Lipoylprotein <=> [Protein]-S8-aminomethyldihydrolipoyllysine + CO2 (R03425, EC 1.4.4.2). Catalysed by glycine cleavage system P protein (glycine dehydrogenase): IMCC21906_02445.
Step 2: [Protein]-S8-aminomethyldihydrolipoyllysine + Tetrahydrofolate <=> Dihydrolipoylprotein + 5,10-Methylenetetrahydrofolate + Ammonia (R04125, EC 2.1.2.10). Catalysed by glycine cleavage system T protein (aminomethyltransferase): IMCC21906_02148.
Step 3: Dihydrolipoylprotein <=> Lipoylprotein. Dihydrolipoylprotein + NAD+ <=> Lipoylprotein + NADH + H+ (R03815, EC 1.8.1.4). Catalysed by dihydrolipoyl dehydrogenase: IMCC21906_02214.
Step 4: From the substrate of step 2: Glycine + Tetrahydrofolate <=> Ammonia + 5,10-Methylenetetrahydrofolate. Glycine + Tetrahydrofolate + NAD+ <=> 5,10-Methylenetetrahydrofolate + Ammonia + CO2 + NADH + H+ (R01221, EC 1.4.1.27). Catalysed by glycine cleavage system P protein (glycine dehydrogenase): IMCC21906_02445; dihydrolipoyl dehydrogenase: IMCC21906_02214; glycine cleavage system T protein (aminomethyltransferase): IMCC21906_02148; glycine cleavage system H protein: IMCC21906_00790.

[Leucine biosynthesis, 2-oxoisovalerate => 2-oxoisocaproate (module M00432, complete in this genome)]
Step 1: 3-Methyl-2-oxobutanoic acid + Acetyl-CoA <=> alpha-Isopropylmalate. alpha-Isopropylmalate + CoA <=> Acetyl-CoA + 3-Methyl-2-oxobutanoic acid + H2O (R01213, EC 2.3.3.13). Catalysed by 2-isopropylmalate synthase: IMCC21906_02603.
Step 2: alpha-Isopropylmalate => (2R,3S)-3-Isopropylmalate. alpha-Isopropylmalate <=> 2-Isopropylmaleate + H2O (R03968, EC 4.2.1.33). Catalysed by 3-isopropylmalate/(R)-2-methylmalate dehydratase large subunit: IMCC21906_02308; 3-isopropylmalate/(R)-2-methylmalate dehydratase small subunit: IMCC21906_02307. Then: (2R,3S)-3-Isopropylmalate <=> 2-Isopropylmaleate + H2O (R04001, EC 4.2.1.33). Catalysed by 3-isopropylmalate/(R)-2-methylmalate dehydratase large subunit: IMCC21906_02308; 3-isopropylmalate/(R)-2-methylmalate dehydratase small subunit: IMCC21906_02307.
Step 3: (2R,3S)-3-Isopropylmalate <=> 4-Methyl-2-oxopentanoate. (2R,3S)-3-Isopropylmalate + NAD+ <=> (2S)-2-Isopropyl-3-oxosuccinate + NADH + H+ (R04426, EC 1.1.1.85). Catalysed by 3-isopropylmalate dehydrogenase: IMCC21906_02306. Then: 4-Methyl-2-oxopentanoate + CO2 <=> (2S)-2-Isopropyl-3-oxosuccinate (R01652). Non-enzymatic.

[Fatty acid biosynthesis, initiation (module M00082, complete in this genome)]
Step 1: Acetyl-CoA <=> Malonyl-CoA. ATP + Acetyl-CoA + HCO3- <=> ADP + Orthophosphate + Malonyl-CoA (R00742, EC 6.4.1.2). Catalysed by acetyl-CoA carboxylase, biotin carboxylase subunit: IMCC21906_01323; acetyl-CoA carboxylase carboxyl transferase subunit alpha: IMCC21906_02627; acetyl-CoA carboxylase carboxyl transferase subunit beta: IMCC21906_02298; acetyl-CoA carboxylase biotin carboxyl carrier protein: IMCC21906_01324.
Step 2: Malonyl-CoA <=> Malonyl-[acyl-carrier protein]. Malonyl-CoA + Acyl-carrier protein <=> CoA + Malonyl-[acyl-carrier protein] (R01626, EC 2.3.1.39). Catalysed by [acyl-carrier-protein] S-malonyltransferase: IMCC21906_02158.
Step 3: From the substrate of step 1: Acetyl-CoA <=> Acetyl-[acyl-carrier protein]. Reaction R01624. No gene is listed for this step.
Step 4: Acetyl-[acyl-carrier protein] + Malonyl-[acyl-carrier protein] <=> Acetoacetyl-[acp]. Reaction R04355 (IMCC21906_00948, IMCC21906_02155), as in step 1 of module M00083.
- Alternative to steps 3-4: Acetyl-CoA + Malonyl-[acyl-carrier protein] <=> Acetoacetyl-[acp]. Acetyl-CoA + Malonyl-[acyl-carrier protein] <=> Acetoacetyl-[acp] + CoA + CO2 (R10707, EC 2.3.1.180). Catalysed by 3-oxoacyl-[acyl-carrier-protein] synthase III: IMCC21906_00588; acetoacetyl-[acyl-carrier protein] synthase: IMCC21906_02532.

[Lipoic acid biosynthesis, plants and bacteria, octanoyl-ACP => dihydrolipoyl-E2/H (module M00881, complete in this genome)]
Step 1: Octanoyl-[acp] <=> [Lipoyl-carrier protein E2]-N6-octanoyl-L-lysine. Octanoyl-[acp] + Lipoyl-carrier protein E2 <=> [Lipoyl-carrier protein E2]-N6-octanoyl-L-lysine + Acyl-carrier protein (R12427, EC 2.3.1.181). Catalysed by lipoyl(octanoyl) transferase: IMCC21906_03201.
Step 2: [Lipoyl-carrier protein E2]-N6-octanoyl-L-lysine <=> Enzyme N6-(dihydrolipoyl)lysine. [Lipoyl-carrier protein E2]-N6-octanoyl-L-lysine + [Fe-S] cluster scaffold protein carrying a [4Fe-4S]2+ cluster + 2 S-Adenosyl-L-methionine + 2 Reduced [2Fe-2S] ferredoxin + 8 H+ <=> Enzyme N6-(dihydrolipoyl)lysine + [Fe-S] cluster scaffold protein + 2 Hydrogen sulfide + 4 Fe2+ + 2 L-Methionine + 2 5'-Deoxyadenosine + 2 Oxidized [2Fe-2S] ferredoxin (R12423, EC 2.8.1.8). Catalysed by lipoyl synthase: IMCC21906_03200.
Step 3: From the substrate of step 1: Octanoyl-[acp] <=> [Glycine cleavage system H]-N6-octanoyl-L-lysine. Octanoyl-[acp] + Glycine cleavage system H <=> [Glycine cleavage system H]-N6-octanoyl-L-lysine + Acyl-carrier protein (R12428, EC 2.3.1.181). Catalysed by lipoyl(octanoyl) transferase: IMCC21906_03201.
Step 4: [Glycine cleavage system H]-N6-octanoyl-L-lysine <=> Dihydrolipoylprotein. [Glycine cleavage system H]-N6-octanoyl-L-lysine + [Fe-S] cluster scaffold protein carrying a [4Fe-4S]2+ cluster + 2 S-Adenosyl-L-methionine + 2 Reduced [2Fe-2S] ferredoxin + 8 H+ <=> Dihydrolipoylprotein + [Fe-S] cluster scaffold protein + 2 Hydrogen sulfide + 4 Fe2+ + 2 L-Methionine + 2 5'-Deoxyadenosine + 2 Oxidized [2Fe-2S] ferredoxin (R12424, EC 2.8.1.8). Catalysed by lipoyl synthase: IMCC21906_03200.
